# Benzoate degradation - Mycobacterium tuberculosis Erdman = ATCC 35801
KEGG pathway mtn00362
Organism: Mycobacterium tuberculosis Erdman = ATCC 35801 (Prokaryotes > Bacteria > Actinomycetota > Mycobacterium)
Genes are placed on KEGG's reference pathway by orthology. The organism may not use every step.
Class: Metabolism > Xenobiotics biodegradation and metabolism

[Reactions]
* Cyclohexane-1-carboxylate => trans-4-Hydroxycyclohexanecarboxylate. Cyclohexane-1-carboxylate + 2 Reduced ferredoxin + Oxygen + 2 H+ <=> trans-4-Hydroxycyclohexanecarboxylate + 2 Oxidized ferredoxin + H2O (R13327, EC 1.14.15.40). Catalysed by 3-phenylpropionate/trans-cinnamate dioxygenase ferredoxin reductase component: ERDMAN_2061.
* 2-Hydroxy-2,4-pentadienoate => 4-Hydroxy-2-oxopentanoate. 2-Hydroxy-2,4-pentadienoate + H2O <=> 4-Hydroxy-2-oxopentanoate (R02601, EC 4.2.1.80). Catalysed by 2-keto-4-pentenoate hydratase: ERDMAN_3880.
* 4-Hydroxy-2-oxopentanoate => Acetaldehyde + Pyruvate. Acetaldehyde + Pyruvate <=> 4-Hydroxy-2-oxopentanoate (R00750, EC 4.1.3.39). Catalysed by 4-hydroxy 2-oxovalerate aldolase: mhpE (ERDMAN_3810), ERDMAN_3878.
* Acetaldehyde <=> Acetyl-CoA. Acetaldehyde + CoA + NAD+ <=> Acetyl-CoA + NADH + H+ (R00228, EC 1.2.1.10). Catalysed by acetaldehyde dehydrogenase: ERDMAN_3879.
* 3-Oxoadipyl-CoA => Succinyl-CoA + Acetyl-CoA. Succinyl-CoA + Acetyl-CoA <=> CoA + 3-Oxoadipyl-CoA (R00829, EC 2.3.1.16). Catalysed by acetyl-CoA acyltransferase: ltp1 (ERDMAN_3056), fadA5 (ERDMAN_3891), fadA6 (ERDMAN_3901).
* 2-Carboxy-2,5-dihydro-5-oxofuran-2-acetate <=> 2-Oxo-2,3-dihydrofuran-5-acetate. 2-Carboxy-2,5-dihydro-5-oxofuran-2-acetate <=> 2-Oxo-2,3-dihydrofuran-5-acetate + CO2 (R03470, EC 4.1.1.44). Catalysed by 4-carboxymuconolactone decarboxylase: ERDMAN_0853.
* 3-Hydroxypimeloyl-CoA => 3-Oxopimeloyl-CoA. 3-Hydroxypimeloyl-CoA + NAD+ <=> 3-Oxopimeloyl-CoA + NADH + H+ (R05305, EC 1.1.1.35). Catalysed by 3-hydroxyacyl-CoA dehydrogenase / enoyl-CoA hydratase / 3-hydroxybutyryl-CoA epimerase: fadB (ERDMAN_0952).
* 3-Oxopimeloyl-CoA => Glutaryl-CoA. 3-Oxopimeloyl-CoA + CoA <=> Glutaryl-CoA + Acetyl-CoA (R05586, EC 2.3.1.16). Catalysed by acetyl-CoA acyltransferase: ltp1, fadA5, fadA6.
* Glutaryl-CoA => Crotonoyl-CoA. Glutaryl-CoA + Electron-transferring flavoprotein <=> Crotonoyl-CoA + Reduced electron-transferring flavoprotein + CO2 (R02488, EC 1.3.8.6). Catalysed by glutaryl-CoA dehydrogenase: fadE7 (ERDMAN_0441).
* Crotonoyl-CoA => (S)-3-Hydroxybutanoyl-CoA. (S)-3-Hydroxybutanoyl-CoA <=> Crotonoyl-CoA + H2O (R03026, EC 4.2.1.17). Catalysed by enoyl-CoA hydratase: echA8 (ERDMAN_1194), echA14 (ERDMAN_2733), echA12 (ERDMAN_1639), echA17 (ERDMAN_3326); 3-hydroxyacyl-CoA dehydrogenase / enoyl-CoA hydratase / 3-hydroxybutyryl-CoA epimerase: fadB.
* (S)-3-Hydroxybutanoyl-CoA => Acetoacetyl-CoA. (S)-3-Hydroxybutanoyl-CoA + NADP+ <=> Acetoacetyl-CoA + NADPH + H+ (R01976, EC 1.1.1.157). Catalysed by 3-hydroxybutyryl-CoA dehydrogenase: fadB2 (ERDMAN_0513), fadB3 (ERDMAN_1884).
* Acetoacetyl-CoA => Acetyl-CoA. 2 Acetyl-CoA <=> CoA + Acetoacetyl-CoA (R00238, EC 2.3.1.16, 2.3.1.9). Catalysed by acetyl-CoA C-acetyltransferase: ERDMAN_2059, fadA (ERDMAN_0951), ERDMAN_1011, fadA2 (ERDMAN_0272), fadA4 (ERDMAN_1483), ltp3 (ERDMAN_3863), fadA5, fadA6, fadA3 (ERDMAN_1199); acetyl-CoA acyltransferase: ltp1, fadA5, fadA6.
